One subsystem of Lactobacillus rhamnosus strain 390_LRHA (Tjmoutinho/Lactobacillus), a genome-scale metabolic model of Lacticaseibacillus rhamnosus: 4 reactions and 4 genes.
The model file names no subsystems; reactions are grouped by the subsystem or pathway that their identifiers have in BiGG, VMH, KEGG or MetaCyc, so a group may be only a fragment of its pathway.

1. rxn03366, EC 1.2.1.-
   H2O + NADP + 5-(2'-Formylethyl)-4,6-dihydroxypicolinate <=> NADPH + 2 H+ + 5-(2'-Carboxyethyl)-4,6-dihydroxypicolinate  (cytosol)
   Genes: 47715__SBML_DOTjSBML_DOT__peg_._1030 or 47715__SBML_DOTjSBML_DOT__peg_._2818

2. rxn03365, EC 1.2.1.-
   H2O + NAD + 5-(2'-Formylethyl)-4,6-dihydroxypicolinate <=> NADH + 2 H+ + 5-(2'-Carboxyethyl)-4,6-dihydroxypicolinate  (cytosol)
   Genes: 47715__SBML_DOTjSBML_DOT__peg_._1030 or 47715__SBML_DOTjSBML_DOT__peg_._2818

3. 2-oxoadipate dehydrogenase complex, EC 1.2.4.2, 1.8.1.4, 2.3.1.61
   NAD + CoA + H+ + 2-Oxoadipate <=> NADH + CO2 + Glutaryl-CoA  (cytosol)
   Genes: 47715__SBML_DOTjSBML_DOT__peg_._1287

4. Indole-3-acetamide amidohydrolase, EC 3.5.1.4
   H2O + Indole-3-acetamide => NH3 + Indoleacetate  (cytosol)
   Genes: 47715__SBML_DOTjSBML_DOT__peg_._1619

Genes: 47715__SBML_DOTjSBML_DOT__peg_._1030, 47715__SBML_DOTjSBML_DOT__peg_._2818, 47715__SBML_DOTjSBML_DOT__peg_._1287, 47715__SBML_DOTjSBML_DOT__peg_._1619

Subsystem: Tryptophan metabolism